# 2-Acyl-sn-glycero-3-phosphoglycerol (n-C12:0) metabolism (SMP0699251)

Organism: Plesiomonas shigelloides 302-73
Category: Metabolite Pathway / Metabolic
Propagated by homology from SMP0653530

## Description
The metabolism of 1-Acyl-sn-glycero-3-phosphoethanolamine compounds represents a tightly coordinated sequence of biosynthetic and degradative processes that connect lipid metabolism with central carbon pathways such as glycolysis. The pathway typically begins with the formation of glycerol 3-phosphate, generated through the NADPH-dependent reduction of dihydroxyacetone phosphate (DHAP) by glycerol-3-phosphate dehydrogenase, linking the lipid pathway to glycolytic intermediates. This glycerol 3-phosphate then serves as a foundational scaffold for phospholipid biosynthesis. In the first acylation step, glycerol-3-phosphate acyltransferase transfers an acyl group from a corresponding acyl-CoA (such as lauroyl-, myristoyl-, or palmitoyl-CoA) to the sn-1 position, producing a lysophosphatidic acid (LysoPA) species. A second acyl chain, typically unsaturated, is added at the sn-2 position by 1-acylglycerol-3-phosphate O-acyltransferase, forming a fully acylated phosphatidic acid (PA). This PA is then activated by CDP-diglyceride synthetase using cytidine triphosphate (CTP) to yield CDP-diacylglycerol (CDP-DG), a key intermediate in the biosynthesis of phospholipids. Through the action of phosphatidylserine synthase, L-serine is incorporated to form phosphatidylserine (PS), which is subsequently decarboxylated by phosphatidylserine decarboxylase to produce phosphatidylethanolamine (PE). This PE can then undergo N-acylation of its ethanolamine headgroup, catalyzed by phospholipase A1, which transfers an additional acyl group (often saturated) from an acyl-CoA to form 1-Acyl-sn-glycero-3-phosphoethanolamine (N-acyl-PE). At this point, the N-acyl-PE molecule may function as a membrane-associated signaling or structural lipid. However, it can also be routed back into central metabolism. Glycerophosphoryl diester phosphodiesterase hydrolyzes the compound to yield 1-acyl-sn-glycerol 3-phosphate, ethanolamine, and a proton. The liberated ethanolamine is further catabolized by ethanolamine ammonia-lyase, which converts it into acetaldehyde and ammonia. Acetaldehyde is then oxidized by acetaldehyde dehydrogenase in the presence of NAD⁺ and Coenzyme A to form acetyl-CoA, a core metabolic intermediate that feeds directly into the TCA cycle or glycolysis via the acetyl-CoA.